# Metabolic pathways - Bacillus pumilus MTCC B6033 (part 7 of 7)
KEGG pathway bpum01100
Organism: Bacillus pumilus MTCC B6033 (Prokaryotes > Bacteria > Bacilli > Bacillus)
The steps and any description are KEGG's general ones. This genome's genes are matched to them by orthology.
Only part of this genome's gene assignments is listed here.

Further reactions
- Diglucosyldiacylglycerol <=> Glycerophosphoglycoglycerolipid. Phosphatidylglycerol + Diglucosyldiacylglycerol <=> 1,2-Diacyl-sn-glycerol + Glycerophosphoglycoglycerolipid (R05081, EC 2.7.8.20). Catalysed by lipoteichoic acid synthase: BW16_03855, BW16_04580, BW16_11995, BW16_16160.
- alpha-Kojibiosyldiacylglycerol <=> Glycerophosphoglycoglycerolipid. Phosphatidylglycerol + alpha-Kojibiosyldiacylglycerol <=> 1,2-Diacyl-sn-glycerol + Glycerophosphoglycoglycerolipid (R10849, EC 2.7.8.20). Catalysed by lipoteichoic acid synthase: BW16_03855, BW16_04580, BW16_11995, BW16_16160.
- N-Acetyl-D-glucosamine 6-phosphate <=> D-Glucosamine 6-phosphate. N-Acetyl-D-glucosamine 6-phosphate + H2O <=> D-Glucosamine 6-phosphate + Acetate (R02059, EC 3.5.1.25). Catalysed by N-acetylglucosamine-6-phosphate deacetylase: BW16_16810.
- N-Acetyl-D-glucosamine 6-phosphate <=> N-Acetylmuramic acid 6-phosphate. (R)-Lactate + N-Acetyl-D-glucosamine 6-phosphate <=> N-Acetylmuramic acid 6-phosphate + H2O (R08555, EC 4.2.1.126). Catalysed by N-acetylmuramic acid 6-phosphate etherase: murQ (BW16_01015).
- 3-(Methylthio)propanoate <=> 1,2-Dihydroxy-5-(methylthio)pent-1-en-3-one. 1,2-Dihydroxy-5-(methylthio)pent-1-en-3-one + Oxygen <=> 3-(Methylthio)propanoate + Formate + CO (R07363, EC 1.13.11.53). Catalysed by 1,2-dihydroxy-3-keto-5-methylthiopentene dioxygenase: BW16_07080.
- Lactosylceramide <=> Globotriaosylceramide. H2O + Globotriaosylceramide <=> D-Galactose + Lactosylceramide (R05961, EC 3.2.1.22). Catalysed by alpha-galactosidase: BW16_09605.
- Pectate <=> 4-(4-Deoxy-alpha-D-gluc-4-enuronosyl)-D-galacturonate. Pectate <=> 4-(4-Deoxy-alpha-D-gluc-4-enuronosyl)-D-galacturonate + Pectate (R02361, EC 4.2.2.2). Catalysed by pectate lyase: BW16_18625.
- 5-Dehydro-4-deoxy-D-glucuronate <=> (4S)-4,6-Dihydroxy-2,5-dioxohexanoate (R04383, EC 5.3.1.17). Catalysed by 4-deoxy-L-threo-5-hexosulose-uronate ketol-isomerase: BW16_17315.
- CDP-diacylglycerol <=> Phosphatidylglycerophosphate. CDP-diacylglycerol + sn-Glycerol 3-phosphate <=> CMP + Phosphatidylglycerophosphate (R01801, EC 2.7.8.5). Catalysed by CDP-diacylglycerol---glycerol-3-phosphate 3-phosphatidyltransferase: BW16_08850.
- Phosphatidylglycerophosphate <=> Phosphatidylglycerol. Phosphatidylglycerophosphate + H2O <=> Phosphatidylglycerol + Orthophosphate (R02029, EC 3.1.3.27). Catalysed by phosphatidylglycerophosphatase: BW16_12440.
- Cardiolipin <=> Phosphatidylglycerol. Phosphatidylglycerol + Phosphatidylethanolamine <=> Cardiolipin + Ethanolamine (R11062, EC 2.7.8.-). Catalysed by cardiolipin synthase C: BW16_09730.
- D-Glucose 6-phosphate <=> D-Glucose. ATP + D-Glucose <=> ADP + D-Glucose 6-phosphate (R00299, EC 2.7.1.2). Catalysed by glucokinase: BW16_12000.
- D-Ornithine <=> 5-Amino-2-oxopentanoic acid. D-Ornithine + 2-Oxo acid <=> 5-Amino-2-oxopentanoic acid + D-Amino acid (R02459, EC 2.6.1.21). Catalysed by D-alanine transaminase: BW16_04955.
- Glutathione <=> Cys-Gly. Glutathione + H2O <=> Cys-Gly + L-Glutamate (R00494, EC 3.4.19.13). Catalysed by gamma-glutamyltranspeptidase / glutathione hydrolase: BW16_06620.
- Cys-Gly <=> Glycine + L-Cysteine. Cys-Gly + H2O <=> L-Cysteine + Glycine (R00899, EC 3.4.11.1). Catalysed by leucyl aminopeptidase: BW16_15510.
- Glutathione <=> (5-L-Glutamyl)-L-amino acid. Glutathione + L-Amino acid <=> Cys-Gly + (5-L-Glutamyl)-L-amino acid (R01262, EC 2.3.2.2). Catalysed by gamma-glutamyltranspeptidase / glutathione hydrolase: BW16_06620.
- R-S-Glutathione <=> R-S-Cysteinylglycine. R-S-Glutathione + H2O <=> R-S-Cysteinylglycine + L-Glutamate (R03916, EC 2.3.2.2). Catalysed by gamma-glutamyltranspeptidase / glutathione hydrolase: BW16_06620.
- R-S-Cysteinylglycine <=> S-Substituted L-cysteine. R-S-Cysteinylglycine + H2O <=> S-Substituted L-cysteine + Glycine (R04951, EC 3.4.11.1). Catalysed by leucyl aminopeptidase: BW16_15510.
- Glutathione disulfide <=> Glutathione. Hydrogen peroxide + 2 Glutathione <=> Glutathione disulfide + 2 H2O (R00274, EC 1.11.1.9). Catalysed by glutathione peroxidase: BW16_10535.
- Nitroalkane <=> Nitrite. Ethylnitronate + Oxygen + Reduced FMN <=> Acetaldehyde + Nitrite + FMN + H2O (R00025, EC 1.13.12.16). Catalysed by nitronate monooxygenase: BW16_15155.
- (R)-Malate <=> Pyruvate. (R)-Malate + NAD+ <=> Pyruvate + CO2 + NADH + H+ (R00215, EC 1.1.1.83). Catalysed by tartrate dehydrogenase/decarboxylase / D-malate dehydrogenase: BW16_02390.
- 4-Carboxy-4-hydroxy-2-oxoadipate <=> Oxaloacetate. 4-Carboxy-4-hydroxy-2-oxoadipate <=> Oxaloacetate + Pyruvate (R00350, EC 4.1.3.17). Catalysed by 4-hydroxy-4-methyl-2-oxoglutarate aldolase: BW16_18125.
- 4-Hydroxy-2-oxoglutarate <=> Glyoxylate. 4-Hydroxy-2-oxoglutarate <=> Pyruvate + Glyoxylate (R00470, EC 4.1.3.42). Catalysed by 2-dehydro-3-deoxyphosphogluconate aldolase / (4S)-4-hydroxy-2-oxoglutarate aldolase: BW16_17300.
- L-Asparagine <=> L-Aspartate. L-Asparagine + H2O <=> L-Aspartate + Ammonia (R00485, EC 3.5.1.1). Catalysed by L-asparaginase: BW16_02820, BW16_18795.
- L-Asparagine <=> L-Aspartate. ATP + L-Aspartate + L-Glutamine + H2O <=> AMP + Diphosphate + L-Asparagine + L-Glutamate (R00578, EC 6.3.5.4). Catalysed by asparagine synthase (glutamine-hydrolysing): BW16_05790, BW16_14485.
- ITP <=> IMP. ITP + H2O <=> IMP + Diphosphate (R00720, EC 3.6.1.66). Catalysed by XTP/dITP diphosphohydrolase: BW16_13470.
- ITP <=> IDP. ATP + IDP <=> ADP + ITP (R00722, EC 2.7.4.6). Catalysed by nucleoside-diphosphate kinase: BW16_10930.
- D-Sorbitol <=> D-Fructose. D-Sorbitol + NAD+ <=> D-Fructose + NADH + H+ (R00875, EC 1.1.1.14). Catalysed by L-iditol 2-dehydrogenase: BW16_06665.
- D-Ribose <=> D-Ribose 5-phosphate. ATP + D-Ribose <=> ADP + D-Ribose 5-phosphate (R01051, EC 2.7.1.15). Catalysed by ribokinase: BW16_17405.
- ADP-ribose <=> D-Ribose 5-phosphate. ADP-ribose + H2O <=> AMP + D-Ribose 5-phosphate (R01054, EC 3.6.1.13, 3.6.1.-). Catalysed by ADP-ribose diphosphatase: BW16_11355.
- Butanoylphosphate <=> Butanoyl-CoA. Butanoyl-CoA + Orthophosphate <=> CoA + Butanoylphosphate (R01174, EC 2.3.1.19). Catalysed by phosphate butyryltransferase: BW16_11655.
- O-Acetyl-L-homoserine <=> L-Homocysteine. O-Acetyl-L-homoserine + Hydrogen sulfide <=> L-Homocysteine + Acetate (R01287, EC 2.5.1.49). Catalysed by O-acetylhomoserine (thiol)-lyase: BW16_04590.
- 2-Oxosuccinamate <=> Oxaloacetate. 2-Oxosuccinamate + H2O <=> Oxaloacetate + Ammonia (R00348, EC 3.5.1.3). Catalysed by omega-amidase: BW16_01875.
- Acyl-[acyl-carrier protein] <=> trans-2,3-Dehydroacyl-[acyl-carrier protein]. Acyl-[acyl-carrier protein] + NADP+ <=> trans-2,3-Dehydroacyl-[acyl-carrier protein] + NADPH + H+ (R01404, EC 1.3.1.10, 1.3.1.104). Catalysed by enoyl-[acyl-carrier protein] reductase I: BW16_06245; enoyl-[acyl-carrier protein] reductase III: BW16_04360.
- 1,4-beta-D-Xylan <=> D-Xylose. D-Xylose + 1,4-beta-D-Xylan <=> 1,4-beta-D-Xylan + H2O (R01433, EC 3.2.1.37). Catalysed by xylan 1,4-beta-xylosidase: BW16_10040.
- D-Xylose <=> D-Xylulose (R01432, EC 5.3.1.5). Catalysed by xylose isomerase: BW16_10030.
- Cob(I)alamin <=> Cobamide coenzyme. ATP + Cob(I)alamin <=> Triphosphate + Cobamide coenzyme (R01492, EC 2.5.1.17). Catalysed by cob(I)alamin adenosyltransferase: BW16_16025.
- Deoxycytidine <=> dCMP. dCMP + H2O <=> Deoxycytidine + Orthophosphate (R01664, EC 3.1.3.5). Catalysed by 5'-nucleotidase: BW16_15680; 2',3'-cyclic-nucleotide 2'-phosphodiesterase / 3'-nucleotidase / 5'-nucleotidase: cpdB.
- Deoxycytidine <=> dCMP. ATP + Deoxycytidine <=> ADP + dCMP (R01666, EC 2.7.1.74). Catalysed by deoxyadenosine/deoxycytidine kinase: BW16_00115.
- Butanoylphosphate <=> Butanoic acid. ATP + Butanoic acid <=> ADP + Butanoylphosphate (R01688, EC 2.7.2.7). Catalysed by butyrate kinase: BW16_11645.
- Butanoic acid <=> Butanoyl-CoA. Butanoyl-CoA + Acetate <=> Butanoic acid + Acetyl-CoA (R01179, EC 2.8.3.8). Catalysed by acetate CoA/acetoacetate CoA-transferase alpha subunit: BW16_03380; acetate CoA/acetoacetate CoA-transferase beta subunit: BW16_03385.
- (R)-S-Lactoylglutathione <=> (R)-Lactate. (R)-S-Lactoylglutathione + H2O <=> Glutathione + (R)-Lactate (R01736, EC 3.1.2.6). Catalysed by hydroxyacylglutathione hydrolase: BW16_11970.
- 2-Keto-D-gluconic acid <=> D-Gluconic acid. D-Gluconic acid + NADP+ <=> 2-Keto-D-gluconic acid + NADPH + H+ (R01739, EC 1.1.1.215). Catalysed by glyoxylate/hydroxypyruvate/2-ketogluconate reductase: BW16_16675.
- O-Acetyl-L-homoserine <=> L-Homocysteine. O-Acetyl-L-homoserine + Thiosulfate + Thioredoxin + H+ <=> L-Homocysteine + Sulfite + Thioredoxin disulfide + Acetate (R02026). Catalysed by cystathionine gamma-synthase: BW16_06330; O-acetylhomoserine (thiol)-lyase: BW16_04590.
- Imidazole-4-acetaldehyde <=> Imidazole-4-acetate. Imidazole-4-acetaldehyde + NAD+ + H2O <=> Imidazole-4-acetate + NADH + H+ (R04065, EC 1.2.1.3). Catalysed by aldehyde dehydrogenase (NAD+): BW16_09750, BW16_10190, BW16_18275.
- D-Mannitol 1-phosphate <=> D-Fructose 6-phosphate. D-Mannitol 1-phosphate + NAD+ <=> D-Fructose 6-phosphate + NADH + H+ (R00758, EC 1.1.1.17). Catalysed by mannitol-1-phosphate 5-dehydrogenase: BW16_02220.
- (S)-Lactaldehyde <=> Methylglyoxal. (S)-Lactaldehyde + NADP+ <=> Methylglyoxal + NADPH + H+ (R02260, EC 1.1.1.283). Catalysed by methylglyoxal/glyoxal reductase: BW16_01355, BW16_14365, BW16_16175.
- Nicotinamide-beta-riboside <=> Nicotinamide. Nicotinamide-beta-riboside + Orthophosphate <=> Nicotinamide + alpha-D-Ribose 1-phosphate (R02294, EC 2.4.2.1). Catalysed by purine-nucleoside phosphorylase: BW16_11305; purine-nucleoside phosphorylase: BW16_10330.
- Nicotinamide-beta-riboside <=> Nicotinamide D-ribonucleotide. Nicotinamide D-ribonucleotide + H2O <=> Nicotinamide-beta-riboside + Orthophosphate (R02323, EC 3.1.3.5). Catalysed by 5'-nucleotidase: BW16_15680; 2',3'-cyclic-nucleotide 2'-phosphodiesterase / 3'-nucleotidase / 5'-nucleotidase: cpdB.
- Nicotinamide D-ribonucleotide <=> NAD+. ATP + Nicotinamide D-ribonucleotide <=> Diphosphate + NAD+ (R00137, EC 2.7.7.18). Catalysed by nicotinate-nucleotide adenylyltransferase: BW16_12420.
- Deoxycytidine <=> Deoxyuridine. Deoxycytidine + H2O <=> Deoxyuridine + Ammonia (R02485, EC 3.5.4.5). Catalysed by cytidine deaminase: BW16_09545, BW16_12245.
- Deoxyuridine <=> dUMP. ATP + Deoxyuridine <=> ADP + dUMP (R02099, EC 2.7.1.21). Catalysed by thymidine kinase: BW16_17800.
- Deoxyuridine <=> dUMP. dUMP + H2O <=> Deoxyuridine + Orthophosphate (R02102, EC 3.1.3.5). Catalysed by 5'-nucleotidase: BW16_15680; 2',3'-cyclic-nucleotide 2'-phosphodiesterase / 3'-nucleotidase / 5'-nucleotidase: cpdB.
- Deoxyuridine <=> Uracil. Deoxyuridine + Orthophosphate <=> Uracil + 2-Deoxy-D-ribose 1-phosphate (R02484, EC 2.4.2.2, 2.4.2.1). Catalysed by pyrimidine-nucleoside phosphorylase: deoA; purine-nucleoside phosphorylase: BW16_11305; purine-nucleoside phosphorylase: BW16_10330.
- (R)-S-Lactoylglutathione <=> Methylglyoxal. (R)-S-Lactoylglutathione <=> Glutathione + Methylglyoxal (R02530, EC 4.4.1.5). Catalysed by lactoylglutathione lyase: BW16_02260, BW16_18485.
- Mannitol <=> D-Mannitol 1-phosphate. Protein N(pi)-phospho-L-histidine + Mannitol <=> Protein histidine + D-Mannitol 1-phosphate (R02704, EC 2.7.1.197). Catalysed by mannitol PTS system EIIA component: BW16_02215; mannitol PTS system EIICBA or EIICB component: BW16_02210.
- 2-Deoxy-D-ribose 1-phosphate <=> 2-Deoxy-D-ribose 5-phosphate (R02749, EC 5.4.2.7). Catalysed by phosphopentomutase: BW16_11310.
- 2-Deoxy-D-ribose 5-phosphate <=> D-Glyceraldehyde 3-phosphate. 2-Deoxy-D-ribose 5-phosphate <=> D-Glyceraldehyde 3-phosphate + Acetaldehyde (R01066, EC 4.1.2.4). Catalysed by deoxyribose-phosphate aldolase: BW16_19010.
- 2-Deoxy-D-ribose 5-phosphate <=> Deoxyribose. 2-Deoxy-D-ribose 5-phosphate + ADP <=> Deoxyribose + ATP (R02750, EC 2.7.1.15). Catalysed by ribokinase: BW16_17405.
- 3-Oxoacyl-[acyl-carrier protein] <=> (3R)-3-Hydroxyacyl-[acyl-carrier protein]. (3R)-3-Hydroxyacyl-[acyl-carrier protein] + NADP+ <=> 3-Oxoacyl-[acyl-carrier protein] + NADPH + H+ (R02767, EC 1.1.1.100). Catalysed by 3-oxoacyl-[acyl-carrier protein] reductase: BW16_06690, BW16_06695, BW16_07235, BW16_08315, fabG, BW16_16030.
- (3R)-3-Hydroxyacyl-[acyl-carrier protein] <=> trans-2,3-Dehydroacyl-[acyl-carrier protein]. (3R)-3-Hydroxyacyl-[acyl-carrier protein] <=> trans-2,3-Dehydroacyl-[acyl-carrier protein] + H2O (R10208, EC 4.2.1.59). Catalysed by 3-hydroxyacyl-[acyl-carrier-protein] dehydratase: BW16_17510.
- UDP-N-acetylmuramoyl-L-alanine <=> UDP-N-acetylmuramoyl-L-alanyl-D-glutamate. ATP + UDP-N-acetylmuramoyl-L-alanine + D-Glutamate <=> ADP + Orthophosphate + UDP-N-acetylmuramoyl-L-alanyl-D-glutamate (R02783, EC 6.3.2.9). Catalysed by UDP-N-acetylmuramoylalanine--D-glutamate ligase: murD (BW16_07925).
- UDP-N-acetylmuramoyl-L-alanyl-gamma-D-glutamyl-L-lysine <=> UDPMurNAc(oyl-L-Ala-D-gamma-Glu-L-Lys-D-Ala-D-Ala). ATP + UDP-N-acetylmuramoyl-L-alanyl-gamma-D-glutamyl-L-lysine + D-Alanyl-D-alanine <=> ADP + Orthophosphate + UDPMurNAc(oyl-L-Ala-D-gamma-Glu-L-Lys-D-Ala-D-Ala) (R04573, EC 6.3.2.10). Catalysed by UDP-N-acetylmuramoyl-tripeptide--D-alanyl-D-alanine ligase: BW16_02535.
- UDPMurNAc(oyl-L-Ala-D-gamma-Glu-L-Lys-D-Ala-D-Ala) <=> MurAc(oyl-L-Ala-D-gamma-Glu-L-Lys-D-Ala-D-Ala)-diphospho-undecaprenol. UDPMurNAc(oyl-L-Ala-D-gamma-Glu-L-Lys-D-Ala-D-Ala) + di-trans,poly-cis-Undecaprenyl phosphate <=> UMP + MurAc(oyl-L-Ala-D-gamma-Glu-L-Lys-D-Ala-D-Ala)-diphospho-undecaprenol (R05629, EC 2.7.8.13). Catalysed by phospho-N-acetylmuramoyl-pentapeptide-transferase: BW16_07920.
- MurAc(oyl-L-Ala-D-gamma-Glu-L-Lys-D-Ala-D-Ala)-diphospho-undecaprenol <=> Undecaprenyl-diphospho-N-acetylmuramoyl-(N-acetylglucosamine)-L-alanyl-gamma-D-glutamyl-L-lysyl-D-alanyl-D-alanine. MurAc(oyl-L-Ala-D-gamma-Glu-L-Lys-D-Ala-D-Ala)-diphospho-undecaprenol + UDP-N-acetyl-alpha-D-glucosamine <=> Undecaprenyl-diphospho-N-acetylmuramoyl-(N-acetylglucosamine)-L-alanyl-gamma-D-glutamyl-L-lysyl-D-alanyl-D-alanine + UDP (R05662, EC 2.4.1.227). Catalysed by UDP-N-acetylglucosamine--N-acetylmuramyl-(pentapeptide) pyrophosphoryl-undecaprenol N-acetylglucosamine transferase: BW16_07935.
- XTP <=> Xanthosine 5'-phosphate. XTP + H2O <=> Xanthosine 5'-phosphate + Diphosphate (R02720, EC 3.6.1.66). Catalysed by XTP/dITP diphosphohydrolase: BW16_13470.
- Pantetheine <=> Pantetheine 4'-phosphate. ATP + Pantetheine <=> ADP + Pantetheine 4'-phosphate (R02971, EC 2.7.1.33). Catalysed by type I pantothenate kinase: BW16_11435; type III pantothenate kinase: BW16_00430.
- 3-Mercaptolactate <=> Mercaptopyruvate. 3-Mercaptolactate + NAD+ <=> Mercaptopyruvate + NADH + H+ (R03104, EC 1.1.1.27). Catalysed by L-lactate dehydrogenase: BW16_01740.
- UDP-N-acetylmuramoyl-L-alanine <=> UDP-N-acetylmuramate. ATP + UDP-N-acetylmuramate + L-Alanine <=> ADP + Orthophosphate + UDP-N-acetylmuramoyl-L-alanine (R03193, EC 6.3.2.8). Catalysed by UDP-N-acetylmuramate--alanine ligase: BW16_14175.
- O-Acetyl-L-homoserine <=> L-Cystathionine. O-Acetyl-L-homoserine + L-Cysteine <=> L-Cystathionine + Acetate (R03217, EC 2.5.1.48). Catalysed by cystathionine gamma-synthase: BW16_06330.
- 4-Trimethylammoniobutanal <=> 4-Trimethylammoniobutanoate. 4-Trimethylammoniobutanal + NAD+ + H2O <=> 4-Trimethylammoniobutanoate + NADH + H+ (R03283, EC 1.2.1.3). Catalysed by aldehyde dehydrogenase (NAD+): BW16_09750, BW16_10190, BW16_18275.
- 2-Carboxy-2,5-dihydro-5-oxofuran-2-acetate <=> 2-Oxo-2,3-dihydrofuran-5-acetate. 2-Carboxy-2,5-dihydro-5-oxofuran-2-acetate <=> 2-Oxo-2,3-dihydrofuran-5-acetate + CO2 (R03470, EC 4.1.1.44). Catalysed by 4-carboxymuconolactone decarboxylase: BW16_03150.
- 2',3'-Cyclic AMP <=> 3'-AMP. 2',3'-Cyclic AMP + H2O <=> 3'-AMP (R03537, EC 3.1.4.16). Catalysed by 2',3'-cyclic-nucleotide 2'-phosphodiesterase / 3'-nucleotidase / 5'-nucleotidase: cpdB; 2',3'-cyclic-nucleotide 2'-phosphodiesterase: BW16_08870.
- 3'-AMP <=> Adenosine. 3'-AMP + H2O <=> Adenosine + Orthophosphate (R01562, EC 3.1.3.6). Catalysed by 2',3'-cyclic-nucleotide 2'-phosphodiesterase / 3'-nucleotidase / 5'-nucleotidase: cpdB.
- 2',3'-Cyclic UMP <=> 3'-UMP. 2',3'-Cyclic UMP + H2O <=> 3'-UMP (R03538, EC 3.1.4.16). Catalysed by 2',3'-cyclic-nucleotide 2'-phosphodiesterase / 3'-nucleotidase / 5'-nucleotidase: cpdB; 2',3'-cyclic-nucleotide 2'-phosphodiesterase: BW16_08870.
- 3'-UMP <=> Uridine. 3'-UMP + H2O <=> Uridine + Orthophosphate (R01877, EC 3.1.3.6). Catalysed by 2',3'-cyclic-nucleotide 2'-phosphodiesterase / 3'-nucleotidase / 5'-nucleotidase: cpdB.
- Carbamate <=> Carbamoyl phosphate. ATP + Carbamate <=> ADP + Carbamoyl phosphate (R01395, EC 6.3.5.5). Catalysed by carbamoyl-phosphate synthase large subunit: BW16_05985, BW16_08115; carbamoyl-phosphate synthase small subunit: BW16_05980, BW16_08110.
- D-Allose 6-phosphate <=> D-Allulose 6-phosphate (R09030, EC 5.3.1.6). Catalysed by ribose 5-phosphate isomerase B: BW16_17740.
- D-Allulose 6-phosphate <=> D-Fructose 6-phosphate (R09031, EC 5.1.3.-). Catalysed by D-allulose-6-phosphate 3-epimerase: BW16_09635.
- L-Selenocysteine <=> L-Alanine + Hydrogen selenide. L-Selenocysteine + Reduced acceptor <=> Hydrogen selenide + L-Alanine + Acceptor (R03599, EC 4.4.1.16). Catalysed by cysteine desulfurase / selenocysteine lyase: BW16_15815.
- Phylloquinone <=> Phylloquinol. Phylloquinone + NADH + H+ <=> Phylloquinol + NAD+ (R03816, EC 1.6.5.2). Catalysed by NAD(P)H dehydrogenase (quinone): BW16_02195, BW16_09495, BW16_14005; NAD(P)H dehydrogenase (quinone): BW16_04690, BW16_19745; NAD(P)H dehydrogenase (quinone): BW16_09215.
- Glutaminyl-tRNA <=> L-Glutamyl-tRNA(Gln). Glutaminyl-tRNA + L-Glutamate + Orthophosphate + ADP <=> L-Glutamyl-tRNA(Gln) + L-Glutamine + ATP + H2O (R03905, EC 6.3.5.7). Catalysed by aspartyl-tRNA(Asn)/glutamyl-tRNA(Gln) amidotransferase subunit A: gatA (BW16_03470); aspartyl-tRNA(Asn)/glutamyl-tRNA(Gln) amidotransferase subunit B: BW16_03475; aspartyl-tRNA(Asn)/glutamyl-tRNA(Gln) amidotransferase subunit C: BW16_03465.
- L-Glutamyl-tRNA(Gln) <=> L-Glutamate. ATP + L-Glutamate + tRNA(Gln) <=> AMP + Diphosphate + L-Glutamyl-tRNA(Gln) (R03651, EC 6.1.1.24). Catalysed by nondiscriminating glutamyl-tRNA synthetase: BW16_00615.
- 2',3'-Cyclic CMP <=> 3'-CMP. 2',3'-Cyclic CMP + H2O <=> 3'-CMP (R03929, EC 3.1.4.16). Catalysed by 2',3'-cyclic-nucleotide 2'-phosphodiesterase / 3'-nucleotidase / 5'-nucleotidase: cpdB; 2',3'-cyclic-nucleotide 2'-phosphodiesterase: BW16_08870.
- 3'-CMP <=> Cytidine. 3'-CMP + H2O <=> Cytidine + Orthophosphate (R02370, EC 3.1.3.6). Catalysed by 2',3'-cyclic-nucleotide 2'-phosphodiesterase / 3'-nucleotidase / 5'-nucleotidase: cpdB.
- alpha-D-Galactosyl-(1->4)-beta-D-galactosyl-(1->4)-beta-D-glucosyl-(1<->1)-ceramide <=> Lactosylceramide. alpha-D-Galactosyl-(1->4)-beta-D-galactosyl-(1->4)-beta-D-glucosyl-(1<->1)-ceramide + H2O <=> D-Galactose + Lactosylceramide (R03618, EC 3.2.1.22). Catalysed by alpha-galactosidase: BW16_09605.
- 2-Methylbut-2-enoyl-CoA <=> (S)-2-Methylbutanoyl-CoA. (S)-2-Methylbutanoyl-CoA + Acceptor <=> 2-Methylbut-2-enoyl-CoA + Reduced acceptor (R03172, EC 1.3.8.1). Catalysed by butyryl-CoA dehydrogenase: BW16_17865.
- 4-Hydroxyphenylethanol <=> 4-Hydroxyphenylacetaldehyde. 4-Hydroxyphenylethanol + NAD+ <=> 4-Hydroxyphenylacetaldehyde + NADH + H+ (R04304, EC 1.1.1.90). Catalysed by aryl-alcohol dehydrogenase: BW16_06530.
- 5-Hydroxyindoleacetaldehyde <=> 5-Hydroxyindoleacetate. 5-Hydroxyindoleacetaldehyde + NAD+ + H2O <=> 5-Hydroxyindoleacetate + H+ + NADH (R04903, EC 1.2.1.3). Catalysed by aldehyde dehydrogenase (NAD+): BW16_09750, BW16_10190, BW16_18275.
- L-Selenocysteine <=> L-Selenocystathionine. O-Phosphorylhomoserine + L-Selenocysteine <=> L-Selenocystathionine + Orthophosphate (R04944, EC 2.5.1.48). Catalysed by cystathionine gamma-synthase: BW16_06330.
- L-Selenocystathionine <=> Selenohomocysteine. L-Selenocystathionine + H2O <=> Selenohomocysteine + Ammonia + Pyruvate (R04941, EC 4.4.1.13). Catalysed by cysteine-S-conjugate beta-lyase: BW16_06335; cysteine-S-conjugate beta-lyase: BW16_15245.
- Selenohomocysteine <=> L-Selenomethionine. Selenohomocysteine + 5-Methyltetrahydropteroyltri-L-glutamate <=> L-Selenomethionine + Tetrahydropteroyltri-L-glutamate (R09365, EC 2.1.1.13, 2.1.1.14). Catalysed by 5-methyltetrahydrofolate--homocysteine methyltransferase: BW16_05880; 5-methyltetrahydropteroyltriglutamate--homocysteine methyltransferase: BW16_06875; methionine synthase / methylenetetrahydrofolate reductase (NADH): BW16_05885.
- L-Selenomethionine <=> Selenomethionyl-tRNA(Met). ATP + L-Selenomethionine + tRNA(Met) <=> AMP + Diphosphate + Selenomethionyl-tRNA(Met) (R04773, EC 6.1.1.10). Catalysed by methionyl-tRNA synthetase: BW16_00260.
- L-Selenocysteine <=> L-Selenocystathionine. O-Succinyl-L-homoserine + L-Selenocysteine <=> L-Selenocystathionine + Succinate (R04946, EC 2.5.1.48). Catalysed by cystathionine gamma-synthase: BW16_06330.
- 2',3'-Cyclic GMP <=> Guanosine 3'-phosphate. 2',3'-Cyclic GMP + H2O <=> Guanosine 3'-phosphate (R05135, EC 3.1.4.16). Catalysed by 2',3'-cyclic-nucleotide 2'-phosphodiesterase / 3'-nucleotidase / 5'-nucleotidase: cpdB; 2',3'-cyclic-nucleotide 2'-phosphodiesterase: BW16_08870.
- Guanosine 3'-phosphate <=> Guanosine. Guanosine 3'-phosphate + H2O <=> Guanosine + Orthophosphate (R02148, EC 3.1.3.6). Catalysed by 2',3'-cyclic-nucleotide 2'-phosphodiesterase / 3'-nucleotidase / 5'-nucleotidase: cpdB.
- trans-3-Chloroacrylic acid <=> trans-3-Chloroallyl aldehyde. trans-3-Chloroallyl aldehyde + H2O <=> trans-3-Chloroacrylic acid + 2 H+ (R05237, EC 1.2.1.3). Catalysed by aldehyde dehydrogenase (NAD+): BW16_09750, BW16_10190, BW16_18275.
- cis-3-Chloroacrylic acid <=> cis-3-Chloroallyl aldehyde. cis-3-Chloroallyl aldehyde + H2O <=> cis-3-Chloroacrylic acid + 2 H+ (R05238, EC 1.2.1.3). Catalysed by aldehyde dehydrogenase (NAD+): BW16_09750, BW16_10190, BW16_18275.
- Chloroacetic acid <=> Chloroacetaldehyde. Chloroacetaldehyde + NAD+ + H2O <=> Chloroacetic acid + NADH + H+ (R05286, EC 1.2.1.3). Catalysed by aldehyde dehydrogenase (NAD+): BW16_09750, BW16_10190, BW16_18275.
- 4-Chlorocatechol <=> 5-Chloro-2-hydroxymuconic semialdehyde. 4-Chlorocatechol + Oxygen <=> 5-Chloro-2-hydroxymuconic semialdehyde (R05406, EC 1.13.11.2). Catalysed by catechol 2,3-dioxygenase: BW16_18710.
- D-Sorbitol <=> Sorbitol 6-phosphate. Protein N(pi)-phospho-L-histidine + D-Sorbitol <=> Protein histidine + Sorbitol 6-phosphate (R05820, EC 2.7.1.198). Catalysed by glucitol/sorbitol PTS system EIIA component: BW16_08020; glucitol/sorbitol PTS system EIIB component: BW16_08015; glucitol/sorbitol PTS system EIIC component: BW16_08010.
- (R,R)-Tartaric acid <=> 2-Hydroxy-3-oxosuccinate. (R,R)-Tartaric acid + NAD+ <=> 2-Hydroxy-3-oxosuccinate + NADH + H+ (R06180, EC 1.1.1.93). Catalysed by tartrate dehydrogenase/decarboxylase / D-malate dehydrogenase: BW16_02390.
- (R)-Lipoate <=> Lipoyl-AMP. ATP + (R)-Lipoate <=> Diphosphate + Lipoyl-AMP (R07770, EC 6.3.1.20). Catalysed by lipoate---protein ligase: BW16_05240.
- (S)-2-Aminobutanoate <=> 2-Oxobutanoate. (S)-2-Aminobutanoate + 2-Oxoglutarate <=> 2-Oxobutanoate + L-Glutamate (R10991, EC 2.6.1.42). Catalysed by branched-chain amino acid aminotransferase: BW16_13375, BW16_18550.
- (R)-Lipoate <=> Enzyme N6-(lipoyl)lysine. ATP + (R)-Lipoate + [Lipoyl-carrier protein]-L-lysine <=> Protein N6-(lipoyl)lysine + AMP + Diphosphate (R11143, EC 6.3.1.20). Catalysed by lipoate---protein ligase: BW16_05240.
- Acyl-[acyl-carrier protein] <=> Acyl phosphate. Acyl-[acyl-carrier protein] + Orthophosphate <=> Acyl phosphate + Acyl-carrier protein (R12240, EC 2.3.1.274). Catalysed by phosphate acyltransferase: BW16_08305.
- (R)-Lipoate <=> Lipoylprotein. ATP + (R)-Lipoate + Glycine cleavage system H <=> Lipoylprotein + AMP + Diphosphate (R12433, EC 6.3.1.20). Catalysed by lipoate---protein ligase: BW16_05240.
- Dihydrolipoate <=> Dihydrolipoyl-AMP. ATP + Dihydrolipoate <=> Dihydrolipoyl-AMP + Diphosphate (R12434). Catalysed by lipoate---protein ligase: BW16_05240.
- Acyl-[acyl-carrier protein] + Malonyl-[acyl-carrier protein] <=> 3-Oxoacyl-[acyl-carrier protein] + CO2 + Acyl-carrier protein (R02768, EC 2.3.1.179). Catalysed by 3-oxoacyl-[acyl-carrier-protein] synthase II: BW16_06045.

Other genes on the map
- BW16_17710: F-type H+-transporting ATPase subunit a [K02108]
- BW16_17700: F-type H+-transporting ATPase subunit b [K02109]
- BW16_17705: F-type H+-transporting ATPase subunit c [K02110]
- BW16_17690: ATP F0F1 synthase subunit alpha [K02111; EC 7.1.2.2, 7.2.2.1]
- BW16_17680: ATP F0F1 synthase subunit beta [K02112; EC 7.1.2.2, 7.2.2.1]
- BW16_17695: F-type H+-transporting ATPase subunit delta [K02113]
- BW16_17675: F-type H+-transporting ATPase subunit epsilon [K02114]
- BW16_17685: F-type H+-transporting ATPase subunit gamma [K02115]
- BW16_07765: quinol oxidase subunit 1 [K02274; EC 7.1.1.9]
- BW16_07760: cytochrome B [K02275; EC 7.1.1.9]
- BW16_07770: cytochrome B oxidoreductase [K02276; EC 7.1.1.9]
- BW16_07775: cytochrome B6 [K02277; EC 7.1.1.9]
- BW16_16815: glucosamine-6-phosphate deaminase [K02564; EC 3.5.99.6]
- BW16_15535: NADH dehydrogenase [K03885; EC 1.6.5.9]
- BW16_15575: NADH dehydrogenase [K03885; EC 1.6.5.9]
- BW16_10845: menaquinol-cytochrome C reductase [K03886; EC 7.1.1.8]
- BW16_10840: cytochrome b6 [K03887; EC 7.1.1.8]
- BW16_10835: cytochrome Cbb3 [K03888; EC 7.1.1.8]
- BW16_10730: peptidase [K05366; EC 2.4.99.28, 3.4.16.4]
- BW16_00080: D-alanyl-D-alanine carboxypeptidase [K07258; EC 3.4.16.4]
- BW16_11165: D-alanyl-D-alanine carboxypeptidase [K07258; EC 3.4.16.4]
- BW16_11300: D-alanyl-D-alanine carboxypeptidase [K07258; EC 3.4.16.4]
- BW16_09920: D-alanyl-D-alanine carboxypeptidase [K07259; EC 3.4.16.4, 3.4.21.-]
- BW16_03115: D-alanyl-D-alanine carboxypeptidase [K07260; EC 3.4.17.14]
- BW16_10325: peptidase M15 [K07260; EC 3.4.17.14]
- BW16_07905: stage V sporulation protein D (sporulation-specific penicillin-binding protein) [K08384]
- BW16_07900: penicillin-binding protein 2B [K08724]
- BW16_14510: phytoene dehydrogenase [K10210; EC 1.14.99.44]
- BW16_05190: penicillin-binding protein [K12555; EC 2.4.99.28, 3.4.16.4]
- BW16_03845: Crp/Fnr family transcriptional regulator [K16937; EC 1.8.5.2]
- BW16_15275: penicillin-binding protein [K18770; EC 2.4.99.28, 3.4.16.4]
- BW16_17960: penicillin-binding protein [K21464; EC 2.4.99.28, 3.4.16.4]
- BW16_12075: penicillin-binding protein A [K21465]
- BW16_07250: penicillin-binding protein H [K21466]
- BW16_01000: esterase [K21469; EC 3.4.16.4]

Modules complete in this genome
- Valine/isoleucine biosynthesis, pyruvate => valine / 2-oxobutanoate => isoleucine (M00019)
- Serine biosynthesis, glycerate-3P => serine (M00020)
- Cysteine biosynthesis, serine => cysteine (M00021)
- Shikimate pathway, phosphoenolpyruvate + erythrose-4P => chorismate (M00022)
- Tetrahydrofolate biosynthesis, GTP => THF (M00126)
- C10-C20 isoprenoid biosynthesis, bacteria (M00364)
- Histidine biosynthesis, PRPP => histidine (M00026)
- Ornithine biosynthesis, glutamate => ornithine (M00028)
- De novo purine biosynthesis, PRPP + glutamine => IMP (M00048)
- Adenine ribonucleotide biosynthesis, IMP => ADP,ATP (M00049)
- Guanine ribonucleotide biosynthesis, IMP => GDP,GTP (M00050)
- Pyrimidine ribonucleotide biosynthesis, UMP => UDP/UTP,CDP/CTP (M00052)
- Deoxyribonucleotide biosynthesis, ADP/GDP/CDP/UDP => dATP/dGTP/dCTP/dUTP (M00053)
- Methionine salvage pathway (M00034)
- beta-Oxidation, acyl-CoA synthesis (M00086)
- Polyamine biosynthesis, arginine => agmatine => putrescine => spermidine (M00133)
- C1-unit interconversion, prokaryotes (M00140)
- Formaldehyde assimilation, ribulose monophosphate pathway (M00345)
- Citrate cycle, first carbon oxidation, oxaloacetate => 2-oxoglutarate (M00010)
- Glycolysis, core module involving three-carbon compounds (M00002)
- Gluconeogenesis, oxaloacetate => fructose-6P (M00003)
- PRPP biosynthesis, ribose-5P => PRPP (M00005)
- Pentose phosphate pathway, oxidative phase, glucose-6P => ribulose-5P (M00006)
- NAD biosynthesis, aspartate => quinolinate => NAD (M00115)
- Menaquinone biosynthesis, chorismate (+ polyprenyl-PP) => menaquinol (M00116)
- Pantothenate biosynthesis, valine/L-aspartate => pantothenate (M00119)
- Lysine biosynthesis, acetyl-DAP pathway, aspartate => lysine (M00525)
- Pentose phosphate pathway, non-oxidative phase, fructose-6P => ribose-5P (M00007)
- Proline biosynthesis, glutamate => proline (M00015)
- Threonine biosynthesis, aspartate => homoserine => threonine (M00018)
- Coenzyme A biosynthesis, pantothenate => CoA (M00120)
- C5 isoprenoid biosynthesis, non-mevalonate pathway (M00096)
- Cytochrome bc1 complex respiratory unit (M00151)
- Cytochrome c oxidase, prokaryotes (M00155)
- UDP-Glc biosynthesis, Glc => UDP-Glc (M00549)
- Betaine biosynthesis, choline => betaine (M00555)
- Glycine cleavage system (M00621)
- Cytochrome aa3-600 menaquinol oxidase (M00416)
- Assimilatory nitrate reduction, nitrate => ammonia (M00531)
- UDP-Gal biosynthesis, Gal => UDP-Gal (M00554)
- Isoleucine biosynthesis, threonine => 2-oxobutanoate => isoleucine (M00570)
- Galacturonate degradation, bacteria, galacturonate => pyruvate + glyceraldehyde-3P (M00631)
- F-type ATPase, prokaryotes and chloroplasts (M00157)
- Phosphate acetyltransferase-acetate kinase pathway, acetyl-CoA => acetate (M00579)
- Leucine biosynthesis, 2-oxoisovalerate => 2-oxoisocaproate (M00432)
- Fatty acid biosynthesis, initiation (M00082)
- Fatty acid biosynthesis, elongation (M00083)
- Pyruvate oxidation, pyruvate => acetyl-CoA (M00307)
- Arginine biosynthesis, ornithine => arginine (M00844)
- Siroheme biosynthesis, glutamyl-tRNA => siroheme (M00846)
- dTDP-L-Rha biosynthesis, Glc-1P => dTDP-L-Rha (M00793)
- Kanosamine biosynthesis, glucose-6P => kanosamine (M00877)
- Bacilysin biosynthesis, prephenate => bacilysin (M00787)
- Lipoic acid biosynthesis, animals and bacteria, octanoyl-ACP => dihydrolipoyl-H => dihydrolipoyl-E2 (M00883)
- Molybdenum cofactor biosynthesis, GTP => molybdenum cofactor (M00880)
- Proline degradation, proline => glutamate (M00970)
- Proline metabolism (M00972)
- Heme biosynthesis, bacteria, glutamyl-tRNA => coproporphyrin III => heme (M00926)
- UDP-GlcNAc biosynthesis, prokaryotes, Fru-6P => UDP-GlcNAc (M00909)
- Pyridoxal phosphate biosynthesis, R5P + glyceraldehyde-3P + glutamine => pyridoxal-P (M00916)
- Thiamine salvage pathway, HMP/HET => TMP (M00899)
- Thiamine biosynthesis, prokaryotes, AIR (+ DXP/glycine) => TMP/TPP (M00895)
- UDP-MurNAc biosynthesis, Fru-6P => UDP-MurNAc (M00995)
- PreQ1 biosynthesis, GTP => 7-Aminomethyl-7-deazaguanine (M00988)
- UDP-ManNAcA biosynthesis, UDP-GlcNAc => UDP-ManNAcA (M01014)
- Methylcitrate cycle (M00982)

Related pathways
- Glycolysis / Gluconeogenesis; Citrate cycle (TCA cycle); Pentose phosphate pathway; Pentose and glucuronate interconversions; Fructose and mannose metabolism; Galactose metabolism; Ascorbate and aldarate metabolism; Fatty acid biosynthesis; Fatty acid degradation; Ubiquinone and other terpenoid-quinone biosynthesis; Oxidative phosphorylation; Arginine biosynthesis; Purine metabolism; Pyrimidine metabolism; Alanine, aspartate and glutamate metabolism; Glycine, serine and threonine metabolism; Monobactam biosynthesis; Cysteine and methionine metabolism; Valine, leucine and isoleucine degradation; Valine, leucine and isoleucine biosynthesis; Lysine biosynthesis; Lysine degradation; Arginine and proline metabolism; Carbapenem biosynthesis; Histidine metabolism; Tyrosine metabolism; Phenylalanine metabolism; Benzoate degradation; Tryptophan metabolism; Phenylalanine, tyrosine and tryptophan biosynthesis; Novobiocin biosynthesis; beta-Alanine metabolism; Taurine and hypotaurine metabolism; Selenocompound metabolism; Cyanoamino acid metabolism; D-Amino acid metabolism; Glutathione metabolism; Starch and sucrose metabolism; Amino sugar and nucleotide sugar metabolism; Streptomycin biosynthesis; Polyketide sugar unit biosynthesis; Acarbose and validamycin biosynthesis; O-Antigen nucleotide sugar biosynthesis; O-Antigen repeat unit biosynthesis; Exopolysaccharide biosynthesis; Peptidoglycan biosynthesis; Teichoic acid biosynthesis; Glycerolipid metabolism; Inositol phosphate metabolism; Glycerophospholipid metabolism; alpha-Linolenic acid metabolism; Sphingolipid metabolism; Pyruvate metabolism; Xylene degradation; Chloroalkane and chloroalkene degradation; Aminobenzoate degradation; Glyoxylate and dicarboxylate metabolism; Propanoate metabolism; Styrene degradation; Butanoate metabolism; C5-Branched dibasic acid metabolism; One carbon pool by folate; Methane metabolism; Carbon fixation by Calvin cycle; Other carbon fixation pathways; Thiamine metabolism; Riboflavin metabolism; Vitamin B6 metabolism; Nicotinate and nicotinamide metabolism; Pantothenate and CoA biosynthesis; Biotin metabolism; Lipoic acid metabolism; Folate biosynthesis; Porphyrin metabolism; Terpenoid backbone biosynthesis; Carotenoid biosynthesis; Pinene, camphor and geraniol degradation; Nitrogen metabolism; Sulfur metabolism; Biosynthesis of various antibiotics; Biosynthesis of various plant secondary metabolites
